Amino sugar and nucleotide sugar metabolism - Aurantimicrobium sp. INA4
KEGG pathway aut00520
Organism: Aurantimicrobium sp. INA4 (Prokaryotes > Bacteria > Actinomycetota > Aurantimicrobium)
Genes are placed on KEGG's reference pathway by orthology. The organism may not use every step.
Only part of this genome's gene assignments is listed here.
Class: Metabolism > Glycan biosynthesis and metabolism

UDP-MurNAc biosynthesis, Fru-6P => UDP-MurNAc (module M00995, complete in this genome):
Step 1: D-Fructose 6-phosphate => D-Glucosamine 6-phosphate. L-Glutamine + D-Fructose 6-phosphate <=> L-Glutamate + D-Glucosamine 6-phosphate (R00768, EC 2.6.1.16). Catalysed by glutamine---fructose-6-phosphate transaminase (isomerizing): glmS (AINA4_02080).
Step 2: D-Glucosamine 6-phosphate <=> alpha-D-Glucosamine 1-phosphate. alpha-D-Glucosamine 1-phosphate <=> D-Glucosamine 6-phosphate (R02060, EC 5.4.2.10). Catalysed by phosphoglucosamine mutase: glmM (AINA4_02050).
Step 3: alpha-D-Glucosamine 1-phosphate => N-Acetyl-alpha-D-glucosamine 1-phosphate. Acetyl-CoA + alpha-D-Glucosamine 1-phosphate <=> CoA + N-Acetyl-alpha-D-glucosamine 1-phosphate (R05332, EC 2.3.1.157). Catalysed by bifunctional UDP-N-acetylglucosamine pyrophosphorylase / glucosamine-1-phosphate N-acetyltransferase: glmU (AINA4_03440).
Step 4: N-Acetyl-alpha-D-glucosamine 1-phosphate => UDP-N-acetyl-alpha-D-glucosamine. UTP + N-Acetyl-alpha-D-glucosamine 1-phosphate <=> Diphosphate + UDP-N-acetyl-alpha-D-glucosamine (R00416, EC 2.7.7.23). Catalysed by bifunctional UDP-N-acetylglucosamine pyrophosphorylase / glucosamine-1-phosphate N-acetyltransferase: glmU.
Step 5: UDP-N-acetyl-alpha-D-glucosamine => UDP-N-acetyl-3-(1-carboxyvinyl)-D-glucosamine. Phosphoenolpyruvate + UDP-N-acetyl-alpha-D-glucosamine <=> UDP-N-acetyl-3-(1-carboxyvinyl)-D-glucosamine + Orthophosphate (R00660, EC 2.5.1.7). Catalysed by UDP-N-acetylglucosamine 1-carboxyvinyltransferase: murA (AINA4_10310).
Step 6: UDP-N-acetyl-3-(1-carboxyvinyl)-D-glucosamine => UDP-N-acetylmuramate. UDP-N-acetylmuramate + NAD+ <=> UDP-N-acetyl-3-(1-carboxyvinyl)-D-glucosamine + NADH + H+ (R03191, EC 1.3.1.98). Catalysed by UDP-N-acetylmuramate dehydrogenase: murB (AINA4_13420). Alternatively: UDP-N-acetylmuramate + NADP+ <=> UDP-N-acetyl-3-(1-carboxyvinyl)-D-glucosamine + NADPH + H+ (R03192, EC 1.3.1.98). Catalysed by UDP-N-acetylmuramate dehydrogenase: murB.

UDP-Glc biosynthesis, Glc => UDP-Glc (module M00549, complete in this genome):
Step 1: alpha-D-Glucose => alpha-D-Glucose 6-phosphate. Polyphosphate + alpha-D-Glucose <=> Polyphosphate + alpha-D-Glucose 6-phosphate (R02189, EC 2.7.1.63). Catalysed by polyphosphate glucokinase: ppgK (AINA4_08840).
Step 2: alpha-D-Glucose 6-phosphate <=> D-Glucose 1-phosphate. D-Glucose 1-phosphate <=> alpha-D-Glucose 6-phosphate (R00959, EC 5.4.2.2). Catalysed by phosphoglucomutase: pgm (AINA4_00830).
Step 3: D-Glucose 1-phosphate <=> UDP-glucose. Reaction R00289.

Further reactions:
* D-Mannose 6-phosphate <=> D-Mannose 1-phosphate (R01818, EC 5.4.2.8). Catalysed by phosphomannomutase: AINA4_13110.
* alpha-D-Glucose 6-phosphate <=> beta-D-Fructose 6-phosphate (R02740, EC 5.3.1.9). Catalysed by glucose-6-phosphate isomerase: pgi (AINA4_09300).
* alpha-D-Glucose 6-phosphate <=> D-Fructose 6-phosphate (R13199, EC 5.3.1.9). Catalysed by glucose-6-phosphate isomerase: pgi.
* D-Glucose 1-phosphate <=> ADP-glucose. ATP + D-Glucose 1-phosphate <=> Diphosphate + ADP-glucose (R00948, EC 2.7.7.27). Catalysed by glucose-1-phosphate adenylyltransferase: glgC (AINA4_07350).
* D-Glucose 1-phosphate => dTDP-glucose. dTTP + D-Glucose 1-phosphate <=> Diphosphate + dTDP-glucose (R02328, EC 2.7.7.24). Catalysed by glucose-1-phosphate thymidylyltransferase: rfbA (AINA4_11750).
* D-Fructose => D-Fructose 6-phosphate. ATP + D-Fructose <=> ADP + D-Fructose 6-phosphate (R00760, EC 2.7.1.4). Catalysed by fructokinase: AINA4_03470.

Modules complete in this genome:
* UDP-Glc biosynthesis, Glc => UDP-Glc (M00549)
* UDP-GlcNAc biosynthesis, prokaryotes, Fru-6P => UDP-GlcNAc (M00909)
* UDP-MurNAc biosynthesis, Fru-6P => UDP-MurNAc (M00995)
* GDP-Man biosynthesis, Fru-6P => GDP-Man (M01000)
